# Glyoxylate and dicarboxylate metabolism - Mycobacterium tuberculosis variant bovis BCG Pasteur 1173P2
KEGG pathway mbb00630
Organism: Mycobacterium tuberculosis variant bovis BCG Pasteur 1173P2 (Prokaryotes > Bacteria > Actinomycetota > Mycobacterium)
Projected from a reference pathway through KEGG orthologs, so not all of it need apply to this organism.
Class: Metabolism > Carbohydrate metabolism

## Glyoxylate cycle (module M00012, complete in this genome)
(1) Acetyl-CoA + Oxaloacetate <=> Citrate. Citrate + CoA <=> Acetyl-CoA + H2O + Oxaloacetate (R00351, EC 2.3.3.1, 2.3.3.5). Catalysed by citrate synthase: citA (BCG_0941c), gltA2 (BCG_0948); 2-methylcitrate synthase: gltA1 (BCG_1192).
(2) Citrate <=> cis-Aconitate. Citrate <=> cis-Aconitate + H2O (R01325, EC 4.2.1.3). Catalysed by aconitate hydratase A / 2-methylisocitrate dehydratase: acn (BCG_1537c).
(3) cis-Aconitate <=> Isocitrate. Isocitrate <=> cis-Aconitate + H2O (R01900, EC 4.2.1.3). Catalysed by aconitate hydratase A / 2-methylisocitrate dehydratase: acn.
(4) Isocitrate => Glyoxylate. Isocitrate <=> Succinate + Glyoxylate (R00479, EC 4.1.3.1). Catalysed by isocitrate/methylisocitrate lyase: icl (BCG_0507), aceA (BCG_1954).
(5) Acetyl-CoA + Glyoxylate <=> (S)-Malate. (S)-Malate + CoA <=> Acetyl-CoA + H2O + Glyoxylate (R00472, EC 2.3.3.9). Catalysed by malate synthase: glcB (BCG_1872c).
(6) (S)-Malate <=> Oxaloacetate. (S)-Malate + NAD+ <=> Oxaloacetate + NADH + H+ (R00342, EC 1.1.1.37). Catalysed by malate dehydrogenase: mdh (BCG_1300).

## Propanoyl-CoA metabolism, propanoyl-CoA => succinyl-CoA (module M00741, complete in this genome)
(1) Propanoyl-CoA => (S)-Methylmalonyl-CoA. ATP + Propanoyl-CoA + HCO3- <=> ADP + Orthophosphate + (S)-Methylmalonyl-CoA (R01859, EC 6.4.1.3). Catalysed by acetyl-CoA/propionyl-CoA/long-chain acyl-CoA carboxylase, biotin carboxylase, biotin carboxyl carrier protein: accA3 (BCG_3314); acetyl-CoA/propionyl-CoA carboxylase carboxyl transferase subunit: accD6 (BCG_2264); propionyl-CoA/long-chain acyl-CoA carboxylase carboxyl transferase subunit: accD5 (BCG_3309); acyl-CoA carboxylase epsilon subunit: BCG_3310.
(2) (S)-Methylmalonyl-CoA => (R)-Methylmalonyl-CoA. (R)-Methylmalonyl-CoA <=> (S)-Methylmalonyl-CoA (R02765, EC 5.1.99.1). Catalysed by methylmalonyl-CoA/ethylmalonyl-CoA epimerase: BCG_1384c.
(3) (R)-Methylmalonyl-CoA <=> Succinyl-CoA (R00833, EC 5.4.99.2). Catalysed by methylmalonyl-CoA mutase: mutA (BCG_1555), mutB (BCG_1556).

## Further reactions
* Acetyl-CoA => Acetoacetyl-CoA. 2 Acetyl-CoA <=> CoA + Acetoacetyl-CoA (R00238, EC 2.3.1.9). Catalysed by acetyl-CoA C-acetyltransferase: fadA2 (BCG_0281), fadA (BCG_0911), BCG_0966c, fadA3 (BCG_1132c), fadA4 (BCG_1385), BCG_1903, BCG_3587.
* (2S)-Ethylmalonyl-CoA <=> (2R)-Ethylmalonyl-CoA (R09979, EC 5.1.99.1). Catalysed by methylmalonyl-CoA/ethylmalonyl-CoA epimerase: BCG_1384c.
* Glycolate + Oxygen <=> Glyoxylate + Hydrogen peroxide (R00475, EC 1.1.3.15). Catalysed by glycolate dehydrogenase FAD-linked subunit: BCG_2295.
* Glycine => L-Serine. 5,10-Methylenetetrahydrofolate + Glycine + H2O <=> Tetrahydrofolate + L-Serine (R00945, EC 2.1.2.1). Catalysed by glycine hydroxymethyltransferase: glyA2 (BCG_0101c), glyA1 (BCG_1153).
* Glycine => Ammonia. Glycine + Tetrahydrofolate + NAD+ <=> 5,10-Methylenetetrahydrofolate + Ammonia + CO2 + NADH + H+ (R01221, EC 1.4.1.27). Catalysed by glycine cleavage system P protein (glycine dehydrogenase): gcvB (BCG_1867); dihydrolipoyl dehydrogenase: lpd (BCG_0502); glycine cleavage system T protein (aminomethyltransferase): gcvT (BCG_2227c); glycine cleavage system H protein: gcvH (BCG_1861).
* Oxalyl-CoA => Formyl-CoA. Oxalyl-CoA <=> Formyl-CoA + CO2 (R01908, EC 4.1.1.8). Catalysed by oxalyl-CoA decarboxylase: oxcA (BCG_0152c).
* 2-Oxoglutarate + Glyoxylate => 2-Hydroxy-3-oxoadipate. 2-Hydroxy-3-oxoadipate + CO2 <=> 2-Oxoglutarate + Glyoxylate (R00474, EC 2.2.1.5). Catalysed by multifunctional 2-oxoglutarate metabolism enzyme: kgd (BCG_1308c).
* Glycolate => Glyoxylate. Glycolate + Acceptor <=> Glyoxylate + Reduced acceptor (R00476, EC 1.1.99.14). Catalysed by glycolate dehydrogenase FAD-linked subunit: BCG_2295.
* L-Glutamate => L-Glutamine. ATP + L-Glutamate + Ammonia <=> ADP + Orthophosphate + L-Glutamine (R00253, EC 6.3.1.2). Catalysed by glutamine synthetase: glnA3 (BCG_1915), glnA1 (BCG_2237), glnA2 (BCG_2239c), glnA4 (BCG_2882c).
* D-Glycerate => 2-Phospho-D-glycerate. D-Glycerate + ATP <=> 2-Phospho-D-glycerate + ADP (R08572, EC 2.7.1.165). Catalysed by glycerate 2-kinase: BCG_2221c.
* Acetate => Acetyl-CoA. ATP + Acetate + CoA <=> AMP + Diphosphate + Acetyl-CoA (R00235, EC 6.2.1.1). Catalysed by acetyl-CoA synthetase: acs (BCG_3725).
* N-Formylderivatives => Formate. 10-Formyltetrahydrofolate + H2O <=> Formate + Tetrahydrofolate (R00944, EC 3.5.1.10). Catalysed by formyltetrahydrofolate deformylase: purU (BCG_2985).

## Compounds on the reference map, across all species
Oxygen; CO2; Ammonia; Pyruvate; Acetyl-CoA; L-Glutamate; 2-Oxoglutarate; Hydrogen peroxide; Acetate; Oxaloacetate; Glycine; Succinate; Glyoxylate; Formate; L-Glutamine; L-Serine; Succinyl-CoA; Propanoyl-CoA; Glycerone phosphate; Butanoyl-CoA; (S)-Malate; Citrate; Glycolate; Hydroxypyruvate; 3-Phospho-D-glycerate; Oxalate; D-Glycerate; Glycolaldehyde; Isocitrate; Oxalyl-CoA; Acetoacetyl-CoA; cis-Aconitate; meso-Tartaric acid; 2-Phospho-D-glycerate; (S)-Methylmalonyl-CoA; Formyl-CoA; Crotonoyl-CoA; Pentanoyl-CoA; (R,R)-Tartaric acid; Dihydroxyfumarate; 2-Phosphoglycolate; 4-Hydroxy-2-oxoglutarate; 2-Hydroxy-3-oxopropanoate; D-Ribulose 1,5-bisphosphate; (R)-Methylmalonyl-CoA; Ethylene glycol; Mesaconate; 3-Ethylmalate; 3-Oxalomalate; 3-Propylmalate; Formyl phosphate; 2-Hydroxy-3-oxoadipate; 2-Hydroxy-3-oxosuccinate; trans-2,3-Epoxysuccinate; (R)-3-Hydroxybutanoyl-CoA; L-threo-3-Methylaspartate; L-Malyl-CoA; L-erythro-3-Methylmalyl-CoA; 2-Methylfumaryl-CoA; N-Formylderivatives; (2S)-Ethylmalonyl-CoA; (2S)-Methylsuccinyl-CoA; (2R)-Ethylmalonyl-CoA; D-Ribulose 1-phosphate

## Modules complete in this genome
* Glyoxylate cycle (M00012)
* Propanoyl-CoA metabolism, propanoyl-CoA => succinyl-CoA (M00741)
* Glycine cleavage system (M00621)

## Related pathways
* Glycolysis / Gluconeogenesis; Citrate cycle (TCA cycle); Pentose phosphate pathway; Ascorbate and aldarate metabolism; Fatty acid degradation; Purine metabolism; Alanine, aspartate and glutamate metabolism; Glycine, serine and threonine metabolism; Pyruvate metabolism; Carbon fixation by Calvin cycle; Vitamin B6 metabolism; Nitrogen metabolism
